bsubtilis (hollowjellyfish0405/GEM-Analysis-gapseq-AlphaGEM-Zebrafish): glyoxylate cycle
Organism: an organism or community that the file does not name
9 reactions and 5 genes.

1. (S)-malate:NAD+ oxidoreductase (rxn00248_c0), EC 1.1.1.37
   NAD + L-Malate <=> H+ + NADH + Oxaloacetate  (cytosol)
   Genes: sp_P49814_P49814

2. acetyl-CoA:oxaloacetate C-acetyltransferase (thioester-hydrolysing) (rxn00256_c0), EC 2.3.3.3, 2.3.3.16, 2.3.3.1, 4.1.3.7
   H2O + Acetyl-CoA + Oxaloacetate => H+ + CoA + Citrate  (cytosol)
   Genes: sp_O34399_O34399 or sp_P39119_P39119 or sp_P39120_P39120 or sp_P45858_P45858

3. citrate hydroxymutase (rxn00973_c0), EC 4.2.1.3, 4.2.1.4
   Citrate <=> Isocitrate  (cytosol)

4. isocitrate hydro-lyase (cis-aconitate-forming) (rxn01388_c0), EC 4.2.1.3, 4.2.1.4
   Isocitrate <=> H2O + cis-Aconitate  (cytosol)

5. citrate hydro-lyase (cis-aconitate-forming) (rxn00974_c0), EC 4.2.1.3, 4.2.1.4
   Citrate <=> H2O + cis-Aconitate  (cytosol)

6. isocitrate hydro-lyase (cis-aconitate-forming) (rxn15280_c0), EC 4.2.1.3, 4.2.1.4
   D-threo-Isocitric acid <=> H2O + cis-Aconitate  (cytosol)

7. isocitrate hydro-lyase (cis-aconitate-forming) (rxn15281_c0), EC 4.2.1.3, 4.2.1.4
   D-erythro-Isocitric acid <=> H2O + cis-Aconitate  (cytosol)

8. citrate hydroxymutase (rxn15171_c0), EC 4.2.1.3, 4.2.1.4
   Citrate <=> D-threo-Isocitric acid  (cytosol)

9. citrate hydroxymutase (rxn15172_c0), EC 4.2.1.3, 4.2.1.4
   Citrate <=> D-erythro-Isocitric acid  (cytosol)